MIT1002_union_SEED_model (C-CoMP-STC/GEM-mit1002): Chloroalkane and chloroalkene degradation
Organism: Alteromonas macleodii
9 reactions and 14 genes.
The model file names no subsystems; reactions are grouped by the subsystem or pathway that their identifiers have in BiGG, VMH, KEGG or MetaCyc, so a group may be only a fragment of its pathway.

reaction | equation | compartment | EC | gene rule | PMID
rxn03669_c0: cis-1,3-Dichloropropene chlorohydrolase | H2O + cis-1,3-Dichloropropene ⇌ H+ + Cl- + cis-3-Chloro-2-propene-1-ol | cytosol_0 | 3.8.1.5 | MIT1002_01749 | -
rxn03596_c0: 1,2-Dichloroethane halidohydrolase | H2O + Dutch liquid ⇌ H+ + Cl- + 2-Chloroethanol | cytosol_0 | 3.8.1.5 | MIT1002_01749 | -
rxn06906_c0: trans-3-Chloroacrylic acid chlorohydrolase | H2O + trans-3-Chloroacrylic acid ⇌ H+ + Cl- + 3-Oxopropanoate | cytosol_0 | 3.8.1.- | MIT1002_01719 | -
rxn00428_c0: dichloromethane chloride lyase adding H2O chloride hydrolysing formaldehyde forming | H2O + Dichloromethane ⇌ Formaldehyde + 2 H+ + 2 Cl- | cytosol_0 | 4.5.1.3 | MIT1002_01825 or MIT1002_01715 or MIT1002_02924 or MIT1002_00421 | -
rxn06907_c0: cis-3-Chloroacrylic acid chlorohydrolase | H2O + cis-3-Chloroacrylic acid ⇌ H+ + Cl- + 3-Oxopropanoate | cytosol_0 | 3.8.1.- | MIT1002_01719 | -
rxn03668_c0: trans-1,3-Dichloropropene chlorohydrolase | H2O + trans-1,3-Dichloropropene ⇌ H+ + Cl- + trans-3-Chloro-2-propene-1-ol | cytosol_0 | 3.8.1.5 | MIT1002_01749 | -
rxn14054_c0: trans-3-Chloro-2-propene-1-ol:NAD+ oxidoreductase | NAD + trans-3-Chloro-2-propene-1-ol ⇌ NADH + H+ + 3-Chloroallyl aldehyde | cytosol_0 | 1.1.1.1 | MIT1002_00636 or MIT1002_03255 or MIT1002_00371 or MIT1002_03089 or MIT1002_02315 or MIT1002_01447 | -
rxn03597_c0: 2 chloroethanol cytochrome c oxidoreductase | Pyrroloquinoline-quinone + 2-Chloroethanol ⇌ PQQH2 + 2-Chloroethanal | cytosol_0 | 1.1.2.8 | MIT1002_01197 or MIT1002_03279 | -
rxn14089_c0: cis-3-Chloro-2-propene-1-ol:NAD+ oxidoreductase | NAD + cis-3-Chloro-2-propene-1-ol ⇌ NADH + H+ + cis-3-Chloroallyl aldehyde | cytosol_0 | 1.1.1.1 | MIT1002_03089 or MIT1002_02315 or MIT1002_01447 or MIT1002_00636 or MIT1002_03255 or MIT1002_00371 | -